One subsystem of Seed224308_1_SEED_model: B. subtilis (wbryant/incognito), a genome-scale metabolic model of an organism or community that the file does not name: 7 reactions and 7 genes.
The model file names no subsystems; reactions are grouped by the subsystem or pathway that their identifiers have in BiGG, VMH, KEGG or MetaCyc, so a group may be only a fragment of its pathway.

1. D-Mannose 6-phosphate 1,6-phosphomutase, EC 5.4.2.8
   D-mannose-6-phosphate ⇌ D-Mannose1-phosphate  (cytosol)
   Genes: Bsu0931

2. D-Glucitol:NAD+ 2-oxidoreductase, EC 1.1.1.15
   NAD + Sorbitol ⇌ H+ + NADH + D-Fructose  (cytosol)
   Genes: Bsu0615

3. L-Rhamnose ketol-isomerase, EC 5.3.1.14
   L-Rhamnose ⇌ L-Rhamnulose  (cytosol)
   Genes: Bsu3113

4. ATP:L-rhamnulose 1-phosphotransferase, EC 2.7.1.5
   ATP + L-Rhamnulose ⇌ L-Rhamnulose 1-phosphate + ADP  (cytosol)
   Genes: Bsu3115

5. L-Rhamnulose-1-phosphate lactaldehyde-lyase, EC 4.1.2.19
   L-Rhamnulose 1-phosphate ⇌ L-Lactaldehyde + Glycerone-phosphate  (cytosol)
   Genes: Bsu3117

6. D-Fructose 1-phosphate D-glyceraldehyde-3-phosphate-lyase, EC 4.1.2.13
   D-fructose-1-phosphate ⇌ D-Glyceraldehyde + Glycerone-phosphate  (cytosol)
   Genes: Bsu3710

7. ATP:D-fructose-1-phosphate 6-phosphotransferase, EC 2.7.1.56
   D-fructose-1-phosphate + ATP ⇌ ADP + D-fructose-1,6-bisphosphate  (cytosol)
   Genes: Bsu1441

Genes: Bsu3117, Bsu0931, Bsu3115, Bsu0615, Bsu3113, Bsu1441, Bsu3710

Subsystem: Fructose and mannose metabolism